AGORA2 Vibrio fluvialis I21563: Glycerophospholipid metabolism (part 2 of 2)
Organism: Vibrio fluvialis I21563
213 reactions and 27 genes.

108. isotetradecanoyl-phosphatidate cytidylyltransferase (DASYNI14), EC 2.7.7.41
   CTP + H+ + 1,2-diisotetradecanoyl-sn-glycerol 3-phosphate (12-methyl-tridecanoyl, iso-C14) → CDP-1,2-diisotetradecanoylglycerol (12-methyl-tridecanoyl, iso-C14) + Diphosphate  (cytosol)
   Genes: g.210315.CDS.1164 or g.210315.CDS.2682

109. isotetradecanoyl-CDPdiacylglycerolsn-glycerol-3-phosphate 3-phosphatidyltransferase (PGSAI14), EC 2.7.8.5
   CDP-1,2-diisotetradecanoylglycerol (12-methyl-tridecanoyl, iso-C14) + Glycerol 3-phosphate → CMP + H+ + Phosphatidylglycerophosphate (12-methyltridecanoyl, iso-C14)  (cytosol)
   Genes: g.210315.CDS.949 or g.210315.CDS.2550

110. isotetradecanoyl-Phosphatidylglycerophosphate phosphohydrolase (PGPPI14), EC 3.1.3.27
   H2O + Phosphatidylglycerophosphate (12-methyltridecanoyl, iso-C14) → Phosphatidylglycerol (12-methyltridecanoyl, iso-C14) + phosphate  (cytosol)
   Genes: ((g.210315.CDS.2037)) or ((g.210315.CDS.1620))

111. isopentadecanoyl-glycerol-3-phosphate O-acyltransferase (G3PATI15), EC 2.3.1.15
   Glycerol 3-phosphate + H+ + fa3coa,Iso-C15:0 CoA Isopentadecanoyl-CoA → 1-isopentadecanoyl-sn-glycerol 3-phosphate (13-methyl-tetradecanoyl, iso-C15) + CoA  (cytosol)
   Genes: ((g.210315.CDS.3704)) or ((g.210315.CDS.3417) and (g.210315.CDS.367))

112. isopentadecanoyl-1-acylglycerol-3-phosphate O-acyltransferase (ACOAAGPATI15), EC 2.3.1.51
   1-isopentadecanoyl-sn-glycerol 3-phosphate (13-methyl-tetradecanoyl, iso-C15) + fa3coa,Iso-C15:0 CoA Isopentadecanoyl-CoA → CoA + H+ + 1,2-diisopentadecanoyl-sn-glycerol 3-phosphate (13-methyl-tetradecanoyl, iso-C15)  (cytosol)
   Genes: g.210315.CDS.97 or g.210315.CDS.1859 or g.210315.CDS.1274 or g.210315.CDS.1971

113. isopentadecanoyl-phosphatidate cytidylyltransferase (DASYNI15), EC 2.7.7.41
   CTP + H+ + 1,2-diisopentadecanoyl-sn-glycerol 3-phosphate (13-methyl-tetradecanoyl, iso-C15) → CDP-1,2-diisopentadecanoylglycerol (13-methyl-tetradecanoyl, iso-C15) + Diphosphate  (cytosol)
   Genes: g.210315.CDS.2682 or g.210315.CDS.1164

114. isopentadecanoyl-CDPdiacylglycerolsn-glycerol-3-phosphate 3-phosphatidyltransferase (PGSAI15), EC 2.7.8.5
   CDP-1,2-diisopentadecanoylglycerol (13-methyl-tetradecanoyl, iso-C15) + Glycerol 3-phosphate → CMP + H+ + Phosphatidylglycerophosphate (13-methyltetradecanoyl, iso-C15)  (cytosol)
   Genes: g.210315.CDS.949 or g.210315.CDS.2550

115. isopentadecanoyl-Phosphatidylglycerophosphate phosphohydrolase (PGPPI15), EC 3.1.3.27
   H2O + Phosphatidylglycerophosphate (13-methyltetradecanoyl, iso-C15) → Phosphatidylglycerol (13-methyltetradecanoyl, iso-C15) + phosphate  (cytosol)
   Genes: ((g.210315.CDS.2037)) or ((g.210315.CDS.1620))

116. isohexadecanoyl-glycerol-3-phosphate O-acyltransferase (G3PATI16), EC 2.3.1.15
   Glycerol 3-phosphate + H+ + fa6coa,Iso-C16:0 CoA Isohexadecanoyl-CoA → 1-isohexadecanoyl-sn-glycerol 3-phosphate (14-methyl-pentadecanoyl, iso-C16) + CoA  (cytosol)
   Genes: ((g.210315.CDS.3704)) or ((g.210315.CDS.367) and (g.210315.CDS.3417))

117. isohexadecanoyl-1-acylglycerol-3-phosphate O-acyltransferase (ACOAAGPATI16), EC 2.3.1.51
   1-isohexadecanoyl-sn-glycerol 3-phosphate (14-methyl-pentadecanoyl, iso-C16) + fa6coa,Iso-C16:0 CoA Isohexadecanoyl-CoA → CoA + H+ + 1,2-diisohexadecanoyl-sn-glycerol 3-phosphate (14-methyl-pentadecanoyl, iso-C16)  (cytosol)
   Genes: g.210315.CDS.97 or g.210315.CDS.1971 or g.210315.CDS.1274 or g.210315.CDS.1859

118. isohexadecanoyl-phosphatidate cytidylyltransferase (DASYNI16), EC 2.7.7.41
   CTP + H+ + 1,2-diisohexadecanoyl-sn-glycerol 3-phosphate (14-methyl-pentadecanoyl, iso-C16) → CDP-1,2-diisohexadecanoylglycerol (14-methyl-pentadecanoyl, iso-C16) + Diphosphate  (cytosol)
   Genes: g.210315.CDS.2682 or g.210315.CDS.1164

119. isohexadecanoyl-CDPdiacylglycerolsn-glycerol-3-phosphate 3-phosphatidyltransferase (PGSAI16), EC 2.7.8.5
   CDP-1,2-diisohexadecanoylglycerol (14-methyl-pentadecanoyl, iso-C16) + Glycerol 3-phosphate → CMP + H+ + Phosphatidylglycerophosphate (14-methylpentadecanoyl, iso-C16)  (cytosol)
   Genes: g.210315.CDS.2550 or g.210315.CDS.949

120. isohexadecanoyl-Phosphatidylglycerophosphate phosphohydrolase (PGPPI16), EC 3.1.3.27
   H2O + Phosphatidylglycerophosphate (14-methylpentadecanoyl, iso-C16) → Phosphatidylglycerol (14-methylpentadecanoyl, iso-C16) + phosphate  (cytosol)
   Genes: ((g.210315.CDS.2037)) or ((g.210315.CDS.1620))

121. isoheptadecanoyl-glycerol-3-phosphate O-acyltransferase (G3PATI17), EC 2.3.1.15
   Glycerol 3-phosphate + fa11coa, Iso-C17:0 CoA Isoheptadecanoyl-CoA → 1-isoheptadecanoyl-sn-glycerol 3-phosphate (15-methyl-hexadecanoyl, iso-C17) + CoA  (cytosol)
   Genes: ((g.210315.CDS.3704)) or ((g.210315.CDS.367) and (g.210315.CDS.3417))

122. isoheptadecanoyl-1-acylglycerol-3-phosphate O-acyltransferase (ACOAAGPATI17), EC 2.3.1.51
   1-isoheptadecanoyl-sn-glycerol 3-phosphate (15-methyl-hexadecanoyl, iso-C17) + fa11coa, Iso-C17:0 CoA Isoheptadecanoyl-CoA → CoA + 1,2-diisoheptadecanoyl-sn-glycerol 3-phosphate (15-methyl-hexadecanoyl, iso-C17)  (cytosol)
   Genes: g.210315.CDS.1274 or g.210315.CDS.1859 or g.210315.CDS.1971 or g.210315.CDS.97

123. isoheptadecanoyl-phosphatidate cytidylyltransferase (DASYNI17), EC 2.7.7.41
   CTP + H+ + 1,2-diisoheptadecanoyl-sn-glycerol 3-phosphate (15-methyl-hexadecanoyl, iso-C17) → CDP-1,2-diisoheptadecanoylglycerol (15-methyl-hexadecanoyl, iso-C17) + Diphosphate  (cytosol)
   Genes: g.210315.CDS.2682 or g.210315.CDS.1164

124. isoheptadecanoyl-CDPdiacylglycerolsn-glycerol-3-phosphate 3-phosphatidyltransferase (PGSAI17), EC 2.7.8.5
   CDP-1,2-diisoheptadecanoylglycerol (15-methyl-hexadecanoyl, iso-C17) + Glycerol 3-phosphate → CMP + H+ + Phosphatidylglycerophosphate (15-methyl-hexadecanoyl, iso-C17)  (cytosol)
   Genes: g.210315.CDS.2550 or g.210315.CDS.949

125. isoheptadecanoyl-Phosphatidylglycerophosphate phosphohydrolase (PGPPI17), EC 3.1.3.27
   H2O + Phosphatidylglycerophosphate (15-methyl-hexadecanoyl, iso-C17) → Phosphatidylglycerol (15-methyl-hexadecanoyl, iso-C17) + phosphate  (cytosol)
   Genes: ((g.210315.CDS.2037)) or ((g.210315.CDS.1620))

126. isoheptadecanoyl-CDPdiacylglycerol-serine O-phosphatidyltransferase (PSSAI17), EC 2.7.8.8
   CDP-1,2-diisoheptadecanoylglycerol (15-methyl-hexadecanoyl, iso-C17) + L-serine → CMP + H+ + Phosphatidylserine (15-methyl-hexadecanoyl, iso-C17)  (cytosol)

127. isoheptadecanoyl-phosphatidylserine decarboxylase (PSDI17), EC 4.1.1.65
   H+ + Phosphatidylserine (15-methyl-hexadecanoyl, iso-C17) → CO2 + Phosphatidylethanolamine (15-methyl-hexadecanoyl, iso-C17)  (cytosol)
   Genes: g.210315.CDS.3676

128. Glycerol-3-Phosphate Dehydrogenase (NAD) (G3PD1), EC 1.1.1.94
   Glycerol 3-phosphate + NAD+ ⇌ Dihydroxyacetone phosphate + H+ + NADH  (cytosol)
   Genes: ((g.210315.CDS.323)) or ((g.210315.CDS.323))

129. glycerol-3-phosphate dehydrogenase (NADP) (G3PD2), EC 1.1.1.94
   Glycerol 3-phosphate + NADP+ → Dihydroxyacetone phosphate + H+ + NADPH  (cytosol)
   Genes: ((g.210315.CDS.323)) or ((g.210315.CDS.323))

130. glycerol-3-phosphate dehydrogenase (ubiquinone-8) (G3PD5), EC 1.1.99.5
   Glycerol 3-phosphate + Ubiquinone-8 → Dihydroxyacetone phosphate + Ubiquinol-8  (cytosol)
   Genes: ((g.210315.CDS.3883)) or ((g.210315.CDS.2255) and (g.210315.CDS.2158))

131. glycerol-3-phosphate dehydrogenase (menaquinone-8) (G3PD6), EC 1.1.99.5
   Glycerol 3-phosphate + Menaquinone 8 → Dihydroxyacetone phosphate + Menaquinol 8  (cytosol)
   Genes: ((g.210315.CDS.3883)) or ((g.210315.CDS.2158) and (g.210315.CDS.2255))

132. glycerol-3-phosphate dehydrogenase (demethylmenaquinone-8) (G3PD7), EC 1.1.99.5
   2-Demethylmenaquinone 8 + Glycerol 3-phosphate → 2-Demethylmenaquinol 8 + Dihydroxyacetone phosphate  (cytosol)
   Genes: ((g.210315.CDS.3883)) or ((g.210315.CDS.2158) and (g.210315.CDS.2255))

133. glycerol 3 phosphate dehydrogenase FAD irreversible (G3PD8i)
   FAD + Glycerol 3-phosphate → Dihydroxyacetone phosphate + FADH2  (cytosol)
   Genes: ((g.210315.CDS.2158)) or ((g.210315.CDS.3883)) or ((g.210315.CDS.2255))

134. Phospholipase A2 (phosphatidate, n-C18:1) (PLIPA2A181), EC 3.1.1.4
   H2O + 1,2-dioctadec-11-enoyl-sn-glycerol 3-phosphate → 1-octadec-11-enoyl-sn-glycerol 3-phosphate + H+ + octadecenoate (n-C18:1)  (cytosol)
   Genes: g.210315.CDS.1749

135. Lysophospholipase L1 (2-acylglycerophosphotidate, n-C18:1) (LPLIPAL1A181), EC 3.1.1.5
   1-octadec-11-enoyl-sn-glycerol 3-phosphate + H2O → Glycerol 3-phosphate + H+ + octadecenoate (n-C18:1)  (cytosol)
   Genes: g.210315.CDS.3845

136. Phospholipase A2 (phosphatidylglycerol, n-C18:0) (PLIPA2G180), EC 3.1.1.4
   H2O + Phosphatidylglycerol (dioctadecanoyl, n-C18:0) → 1-Acyl-sn-glycero-3-phosphoglycerol (n-C18:0) + H+ + octadecanoate (n-C18:0)  (cytosol)
   Genes: g.210315.CDS.1749

137. Lysophospholipase L1 (2-acylglycerophosphoglycerol, n-C18:0) (LPLIPAL1G180), EC 3.1.1.5
   1-Acyl-sn-glycero-3-phosphoglycerol (n-C18:0) + H2O → Glycerophosphoglycerol + H+ + octadecanoate (n-C18:0)  (cytosol)
   Genes: g.210315.CDS.3845

138. Phosphatidylserine syntase (n-C18:0) (PSSA180), EC 2.7.8.8
   CDP-1,2-dioctadecanoylglycerol + L-serine → CMP + H+ + phosphatidylserine (dioctadecanoyl, n-C18:0)  (cytosol)

139. Phosphatidylserine decarboxylase (n-C18:0) (PSD180), EC 4.1.1.65
   H+ + phosphatidylserine (dioctadecanoyl, n-C18:0) → CO2 + phosphatidylethanolamine (dioctadecanoyl, n-C18:0)  (cytosol)
   Genes: g.210315.CDS.3676

140. Phospholipase A1 (phosphatidate, n-C18:0) (PLIPA1A180), EC 3.1.1.32
   H2O + 1,2-dioctadecanoyl-sn-glycerol 3-phosphate → 2-octadecanoyl-sn-glycerol 3-phosphate + octadecanoate (n-C18:0)  (cytosol)
   Genes: g.210315.CDS.1749

141. Lysophospholipase L2 (2-acylglycerophosphotidate, n-C18:0) (LPLIPAL2A180), EC 3.1.1.5
   2-octadecanoyl-sn-glycerol 3-phosphate + H2O → Glycerol 3-phosphate + 2 H+ + octadecanoate (n-C18:0)  (cytosol)
   Genes: g.210315.CDS.3845

142. Phospholipase A2 (phosphatidate, n-C18:0) (PLIPA2A180), EC 3.1.1.4
   H2O + 1,2-dioctadecanoyl-sn-glycerol 3-phosphate → 1-octadecanoyl-sn-glycerol 3-phosphate + H+ + octadecanoate (n-C18:0)  (cytosol)
   Genes: g.210315.CDS.1749

143. 1-octadecanoyl-sn-glycerol 3-phosphate O-acyltransferase (n-C18:0) (AGPAT180), EC 2.3.1.51
   1-octadecanoyl-sn-glycerol 3-phosphate + Octadecanoyl-ACP (n-C18:0ACP) → acyl carrier protein + 1,2-dioctadecanoyl-sn-glycerol 3-phosphate  (cytosol)
   Genes: g.210315.CDS.97 or g.210315.CDS.1971 or g.210315.CDS.1274 or g.210315.CDS.1859

144. Lysophospholipase L1 (2-acylglycerophosphotidate, n-C18:0) (LPLIPAL1A180), EC 3.1.1.5
   1-octadecanoyl-sn-glycerol 3-phosphate + H2O → Glycerol 3-phosphate + H+ + octadecanoate (n-C18:0)  (cytosol)
   Genes: g.210315.CDS.3845

145. Phospholipase A2 (phosphatidate, n-C16:1) (PLIPA2A161), EC 3.1.1.4
   H2O + 1,2-dihexadec-9-enoyl-sn-glycerol 3-phosphate → 1-hexadec-9-enoyl-sn-glycerol 3-phosphate + H+ + Hexadecenoate (n-C16:1)  (cytosol)
   Genes: g.210315.CDS.1749

146. Lysophospholipase L1 (2-acylglycerophosphotidate, n-C16:1) (LPLIPAL1A161), EC 3.1.1.5
   1-hexadec-9-enoyl-sn-glycerol 3-phosphate + H2O → Glycerol 3-phosphate + H+ + Hexadecenoate (n-C16:1)  (cytosol)
   Genes: g.210315.CDS.3845

147. Phospholipase A2 (phosphatidate, n-C16:0) (PLIPA2A160), EC 3.1.1.4
   H2O + 1,2-dihexadecanoyl-sn-glycerol 3-phosphate → 1-hexadecanoyl-sn-glycerol 3-phosphate + H+ + Hexadecanoate (n-C16:0)  (cytosol)
   Genes: g.210315.CDS.1749

148. 1-hexadecanoyl-sn-glycerol 3-phosphate O-acyltransferase (n-C16:0) (AGPAT160), EC 2.3.1.51
   1-hexadecanoyl-sn-glycerol 3-phosphate + Palmitoyl-ACP (n-C16:0ACP) → acyl carrier protein + 1,2-dihexadecanoyl-sn-glycerol 3-phosphate  (cytosol)
   Genes: g.210315.CDS.97 or g.210315.CDS.1859 or g.210315.CDS.1274 or g.210315.CDS.1971

149. Lysophospholipase L1 (2-acylglycerophosphotidate, n-C16:0) (LPLIPAL1A160), EC 3.1.1.5
   1-hexadecanoyl-sn-glycerol 3-phosphate + H2O → Glycerol 3-phosphate + H+ + Hexadecanoate (n-C16:0)  (cytosol)
   Genes: g.210315.CDS.3845

150. Phospholipase A2 (phosphatidate, n-C14:1) (PLIPA2A141), EC 3.1.1.4
   H2O + 1,2-ditetradec-7-enoyl-sn-glycerol 3-phosphate → 1-tetradec-7-enoyl-sn-glycerol 3-phosphate + H+ + tetradecenoate (n-C14:1)  (cytosol)
   Genes: g.210315.CDS.1749

151. Lysophospholipase L1 (2-acylglycerophosphotidate, n-C14:1) (LPLIPAL1A141), EC 3.1.1.5
   1-tetradec-7-enoyl-sn-glycerol 3-phosphate + H2O → Glycerol 3-phosphate + H+ + tetradecenoate (n-C14:1)  (cytosol)
   Genes: g.210315.CDS.3845

152. Phospholipase A2 (phosphatidate, n-C14:0) (PLIPA2A140), EC 3.1.1.4
   H2O + 1,2-ditetradecanoyl-sn-glycerol 3-phosphate → 1-tetradecanoyl-sn-glycerol 3-phosphate + H+ + tetradecanoate (n-C14:0)  (cytosol)
   Genes: g.210315.CDS.1749

153. Lysophospholipase L1 (2-acylglycerophosphotidate, n-C14:0) (LPLIPAL1A140), EC 3.1.1.5
   1-tetradecanoyl-sn-glycerol 3-phosphate + H2O → Glycerol 3-phosphate + H+ + tetradecanoate (n-C14:0)  (cytosol)
   Genes: g.210315.CDS.3845

154. Phospholipase A2 (phosphatidylglycerol, n-C12:0) (PLIPA2G120), EC 3.1.1.4
   H2O + Phosphatidylglycerol (didodecanoyl, n-C12:0) → 1-Acyl-sn-glycero-3-phosphoglycerol (n-C12:0) + laurate + H+  (cytosol)
   Genes: g.210315.CDS.1749

155. Lysophospholipase L1 (2-acylglycerophosphoglycerol, n-C12:0) (LPLIPAL1G120), EC 3.1.1.5
   1-Acyl-sn-glycero-3-phosphoglycerol (n-C12:0) + H2O → laurate + Glycerophosphoglycerol + H+  (cytosol)
   Genes: g.210315.CDS.3845

156. Phospholipase A1 (phosphatidate, n-C12:0) (PLIPA1A120), EC 3.1.1.32
   H2O + 1,2-didodecanoyl-sn-glycerol 3-phosphate → 2-dodecanoyl-sn-glycerol 3-phosphate + laurate  (cytosol)
   Genes: g.210315.CDS.1749

157. Lysophospholipase L2 (2-acylglycerophosphotidate, n-C12:0) (LPLIPAL2A120), EC 3.1.1.5
   2-dodecanoyl-sn-glycerol 3-phosphate + H2O → laurate + Glycerol 3-phosphate + 2 H+  (cytosol)
   Genes: g.210315.CDS.3845

158. Phospholipase A2 (phosphatidate, n-C12:0) (PLIPA2A120), EC 3.1.1.4
   H2O + 1,2-didodecanoyl-sn-glycerol 3-phosphate → 1-acyl-sn-glycerol 3-phosphate(2-) + laurate + H+  (cytosol)
   Genes: g.210315.CDS.1749

159. Lysophospholipase L1 (2-acylglycerophosphotidate, n-C12:0) (LPLIPAL1A120), EC 3.1.1.5
   1-acyl-sn-glycerol 3-phosphate(2-) + H2O → laurate + Glycerol 3-phosphate + H+  (cytosol)
   Genes: g.210315.CDS.3845

160. Phospholipase A1 (phosphatidylglycerol, n-C14:0) (PLIPA1G140), EC 3.1.1.32
   H2O + Phosphatidylglycerol (ditetradecanoyl, n-C14:0) → 2-Acyl-sn-glycero-3-phosphoglycerol (n-C14:0) + H+ + tetradecanoate (n-C14:0)  (cytosol)
   Genes: g.210315.CDS.1749

161. Lysophospholipase L2 (2-acylglycerophosphoglycerol, n-C14:0) (LPLIPAL2G140), EC 3.1.1.5
   2-Acyl-sn-glycero-3-phosphoglycerol (n-C14:0) + H2O → Glycerophosphoglycerol + H+ + tetradecanoate (n-C14:0)  (cytosol)
   Genes: g.210315.CDS.3845

162. Phospholipase A2 (phosphatidylglycerol, n-C14:0) (PLIPA2G140), EC 3.1.1.4
   H2O + Phosphatidylglycerol (ditetradecanoyl, n-C14:0) → 1-Acyl-sn-glycero-3-phosphoglycerol (n-C14:0) + H+ + tetradecanoate (n-C14:0)  (cytosol)
   Genes: g.210315.CDS.1749

163. Lysophospholipase L1 (2-acylglycerophosphoglycerol, n-C14:0) (LPLIPAL1G140), EC 3.1.1.5
   1-Acyl-sn-glycero-3-phosphoglycerol (n-C14:0) + H2O → Glycerophosphoglycerol + H+ + tetradecanoate (n-C14:0)  (cytosol)
   Genes: g.210315.CDS.3845

164. diacylglycerol kinase (n-C12:0) (DAGK120), EC 2.7.1.107
   1,2-Diacyl-sn-glycerol (didodecanoyl, n-C12:0) + ATP → ADP + H+ + 1,2-didodecanoyl-sn-glycerol 3-phosphate  (cytosol)
   Genes: g.210315.CDS.3172 or g.210315.CDS.621

165. diacylglycerol kinase (n-C14:0) (DAGK140), EC 2.7.1.107
   1,2-Diacyl-sn-glycerol (ditetradecanoyl, n-C14:0) + ATP → ADP + H+ + 1,2-ditetradecanoyl-sn-glycerol 3-phosphate  (cytosol)
   Genes: g.210315.CDS.621 or g.210315.CDS.3172

166. diacylglycerol kinase (n-C14:1) (DAGK141), EC 2.7.1.107
   1,2-Diacyl-sn-glycerol (ditetradec-7-enoyl, n-C14:1) + ATP → ADP + H+ + 1,2-ditetradec-7-enoyl-sn-glycerol 3-phosphate  (cytosol)
   Genes: g.210315.CDS.621 or g.210315.CDS.3172

167. diacylglycerol kinase (n-C16:0) (DAGK160), EC 2.7.1.107
   1,2-Diacyl-sn-glycerol (dihexadecanoyl, n-C16:0) + ATP → ADP + H+ + 1,2-dihexadecanoyl-sn-glycerol 3-phosphate  (cytosol)
   Genes: g.210315.CDS.621 or g.210315.CDS.3172

168. diacylglycerol kinase (n-C16:1) (DAGK161), EC 2.7.1.107
   1,2-Diacyl-sn-glycerol (dihexadec-9-enoyl, n-C16:1) + ATP → ADP + H+ + 1,2-dihexadec-9-enoyl-sn-glycerol 3-phosphate  (cytosol)
   Genes: g.210315.CDS.3172 or g.210315.CDS.621

169. diacylglycerol kinase (n-C18:0) (DAGK180), EC 2.7.1.107
   1,2-Diacyl-sn-glycerol (dioctadecanoyl, n-C18:0) + ATP → ADP + H+ + 1,2-dioctadecanoyl-sn-glycerol 3-phosphate  (cytosol)
   Genes: g.210315.CDS.3172 or g.210315.CDS.621

170. diacylglycerol kinase (n-C18:1) (DAGK181), EC 2.7.1.107
   1,2-Diacyl-sn-glycerol (dioctadec-11-enoyl, n-C18:1) + ATP → ADP + H+ + 1,2-dioctadec-11-enoyl-sn-glycerol 3-phosphate  (cytosol)
   Genes: g.210315.CDS.621 or g.210315.CDS.3172

171. Glycerophosphodiester Phosphodiesterase (Glycerophosphocholine) (GPDDA1), EC 3.1.4.2, 3.1.4.46
   sn-Glycero-3-phosphocholine + H2O → Choline + Glycerol 3-phosphate + H+  (cytosol)
   Genes: g.210315.CDS.2430

172. anteisoheptadecanoyl-Diacylglycerol kinase (IAHDGK), EC 2.7.1.107
   1,2-Dianteisoheptadecanoyl-sn-glycerol + ATP → ADP + H+ + 1,2-dianteisoheptadecanoyl-sn-glycerol 3-phosphate (14-methyl-hexadecanoyl, anteiso-C17)  (cytosol)
   Genes: g.210315.CDS.621 or g.210315.CDS.3172

173. anteisopentadecanoyl-Diacylglycerol kinase (IAPDGK), EC 2.7.1.107
   1,2-Dianteisopentadecanoyl-sn-glycerol + ATP → ADP + H+ + 1,2-dianteisopentadecanoyl-sn-glycerol 3-phosphate (12-methyl-tetradecanoyl, anteiso-C15)  (cytosol)
   Genes: g.210315.CDS.621 or g.210315.CDS.3172

174. isoheptadecanoyl-Diacylglycerol kinase (IHDGK), EC 2.7.1.107
   1,2-Diisoheptadecanoyl-sn-glycerol + ATP → ADP + H+ + 1,2-diisoheptadecanoyl-sn-glycerol 3-phosphate (15-methyl-hexadecanoyl, iso-C17)  (cytosol)
   Genes: g.210315.CDS.3172 or g.210315.CDS.621

175. isohexadecanoyl-Diacylglycerol kinase (IHXDGK), EC 2.7.1.107
   1,2-Diisohexadecanoyl-sn-glycerol + ATP → ADP + H+ + 1,2-diisohexadecanoyl-sn-glycerol 3-phosphate (14-methyl-pentadecanoyl, iso-C16)  (cytosol)
   Genes: g.210315.CDS.621 or g.210315.CDS.3172

176. isopentadecanoyl-Diacylglycerol kinase (IPDGK), EC 2.7.1.107
   1,2-Diisopentadecanoyl-sn-glycerol + ATP → ADP + H+ + 1,2-diisopentadecanoyl-sn-glycerol 3-phosphate (13-methyl-tetradecanoyl, iso-C15)  (cytosol)
   Genes: g.210315.CDS.3172 or g.210315.CDS.621

177. isotetradecanoyl-Diacylglycerol kinase (ITDGK), EC 2.7.1.107
   1,2-Diisotetradecanoyl-sn-glycerol + ATP → ADP + H+ + 1,2-diisotetradecanoyl-sn-glycerol 3-phosphate (12-methyl-tridecanoyl, iso-C14)  (cytosol)
   Genes: g.210315.CDS.621 or g.210315.CDS.3172

178. Lysophospholipase L2 (2-acylglycerophosphoethanolamine, n-C18:0) (LPLIPAL2E180), EC 3.1.1.5
   2-Acyl-sn-glycero-3-phosphoethanolamine (n-C18:0) + H2O → sn-Glycero-3-phosphoethanolamine + H+ + octadecanoate (n-C18:0)  (cytosol)
   Genes: g.210315.CDS.3845

179. Phosphoethanolamine Cytidyltransferase (PETHCT), EC 2.7.7.14
   CTP + O-phosphonatoethanaminium(1-) + H+ → CDP-ethanolamine(1-) + Diphosphate  (cytosol)
   Genes: g.210315.CDS.2666

180. Phosphatidylserine decarboxylase (n-C12:0) (PSD120), EC 4.1.1.65
   H+ + phosphatidylserine (didodecanoyl, n-C12:0) → CO2 + phosphatidylethanolamine (didodecanoyl, n-C12:0)  (cytosol)
   Genes: g.210315.CDS.3676

181. Phospholipase A1 (phosphatidylethanolamine, n-C12:0) (PLIPA1E120), EC 3.1.1.32
   H2O + phosphatidylethanolamine (didodecanoyl, n-C12:0) → 2-Acyl-sn-glycero-3-phosphoethanolamine (n-C12:0) + laurate + H+  (cytosol)
   Genes: g.210315.CDS.1749

182. Lysophospholipase L2 (2-acylglycerophosphoethanolamine, n-C12:0) (LPLIPAL2E120), EC 3.1.1.5
   2-Acyl-sn-glycero-3-phosphoethanolamine (n-C12:0) + H2O → laurate + sn-Glycero-3-phosphoethanolamine + H+  (cytosol)
   Genes: g.210315.CDS.3845

183. Phospholipase A2 (phosphatidylethanolamine, n-C12:0) (PLIPA2E120), EC 3.1.1.4
   H2O + phosphatidylethanolamine (didodecanoyl, n-C12:0) → 1-Acyl-sn-glycero-3-phosphoethanolamine (n-C12:0) + laurate + H+  (cytosol)
   Genes: g.210315.CDS.1749

184. Lysophospholipase L1 (2-acylglycerophosphoethanolamine, n-C12:0) (LPLIPAL1E120), EC 3.1.1.5
   1-Acyl-sn-glycero-3-phosphoethanolamine (n-C12:0) + H2O → laurate + sn-Glycero-3-phosphoethanolamine + H+  (cytosol)
   Genes: g.210315.CDS.3845

185. Phosphatidylserine decarboxylase (n-C14:0) (PSD140), EC 4.1.1.65
   H+ + phosphatidylserine (ditetradecanoyl, n-C14:0) → CO2 + phosphatidylethanolamine (ditetradecanoyl, n-C14:0)  (cytosol)
   Genes: g.210315.CDS.3676

186. Phospholipase A1 (phosphatidylethanolamine, n-C14:0) (PLIPA1E140), EC 3.1.1.32
   H2O + phosphatidylethanolamine (ditetradecanoyl, n-C14:0) → 2-Acyl-sn-glycero-3-phosphoethanolamine (n-C14:0) + H+ + tetradecanoate (n-C14:0)  (cytosol)
   Genes: g.210315.CDS.1749

187. Lysophospholipase L2 (2-acylglycerophosphoethanolamine, n-C14:0) (LPLIPAL2E140), EC 3.1.1.5
   2-Acyl-sn-glycero-3-phosphoethanolamine (n-C14:0) + H2O → sn-Glycero-3-phosphoethanolamine + H+ + tetradecanoate (n-C14:0)  (cytosol)
   Genes: g.210315.CDS.3845

188. Phospholipase A2 (phosphatidylethanolamine, n-C14:0) (PLIPA2E140), EC 3.1.1.4
   H2O + phosphatidylethanolamine (ditetradecanoyl, n-C14:0) → 1-Acyl-sn-glycero-3-phosphoethanolamine (n-C14:0) + H+ + tetradecanoate (n-C14:0)  (cytosol)
   Genes: g.210315.CDS.1749

189. Lysophospholipase L1 (2-acylglycerophosphoethanolamine, n-C14:0) (LPLIPAL1E140), EC 3.1.1.5
   1-Acyl-sn-glycero-3-phosphoethanolamine (n-C14:0) + H2O → sn-Glycero-3-phosphoethanolamine + H+ + tetradecanoate (n-C14:0)  (cytosol)
   Genes: g.210315.CDS.3845

190. Phosphatidylserine decarboxylase (n-C14:1) (PSD141), EC 4.1.1.65
   H+ + phosphatidylserine (ditetradec-7-enoyl, n-C14:1) → CO2 + phosphatidylethanolamine (ditetradec-7-enoyl, n-C14:1)  (cytosol)
   Genes: g.210315.CDS.3676

191. Phospholipase A1 (phosphatidylethanolamine, n-C14:1) (PLIPA1E141), EC 3.1.1.32
   H2O + phosphatidylethanolamine (ditetradec-7-enoyl, n-C14:1) → 2-Acyl-sn-glycero-3-phosphoethanolamine (n-C14:1) + H+ + tetradecenoate (n-C14:1)  (cytosol)
   Genes: g.210315.CDS.1749

192. Lysophospholipase L2 (2-acylglycerophosphoethanolamine, n-C14:1) (LPLIPAL2E141), EC 3.1.1.5
   2-Acyl-sn-glycero-3-phosphoethanolamine (n-C14:1) + H2O → sn-Glycero-3-phosphoethanolamine + H+ + tetradecenoate (n-C14:1)  (cytosol)
   Genes: g.210315.CDS.3845

193. Phospholipase A2 (phosphatidylethanolamine, n-C14:1) (PLIPA2E141), EC 3.1.1.4
   H2O + phosphatidylethanolamine (ditetradec-7-enoyl, n-C14:1) → 1-Acyl-sn-glycero-3-phosphoethanolamine (n-C14:1) + H+ + tetradecenoate (n-C14:1)  (cytosol)
   Genes: g.210315.CDS.1749

194. Lysophospholipase L1 (2-acylglycerophosphoethanolamine, n-C14:1) (LPLIPAL1E141), EC 3.1.1.5
   1-Acyl-sn-glycero-3-phosphoethanolamine (n-C14:1) + H2O → sn-Glycero-3-phosphoethanolamine + H+ + tetradecenoate (n-C14:1)  (cytosol)
   Genes: g.210315.CDS.3845

195. Phosphatidylserine decarboxylase (n-C16:0) (PSD160), EC 4.1.1.65
   H+ + phosphatidylserine (dihexadecanoyl, n-C16:0) → CO2 + phosphatidylethanolamine (dihexadecanoyl, n-C16:0)  (cytosol)
   Genes: g.210315.CDS.3676

196. Phospholipase A1 (phosphatidylethanolamine, n-C16:0) (PLIPA1E160), EC 3.1.1.32
   H2O + phosphatidylethanolamine (dihexadecanoyl, n-C16:0) → 2-Acyl-sn-glycero-3-phosphoethanolamine (n-C16:0) + H+ + Hexadecanoate (n-C16:0)  (cytosol)
   Genes: g.210315.CDS.1749

197. Lysophospholipase L2 (2-acylglycerophosphoethanolamine, n-C16:0) (LPLIPAL2E160), EC 3.1.1.5
   2-Acyl-sn-glycero-3-phosphoethanolamine (n-C16:0) + H2O → sn-Glycero-3-phosphoethanolamine + H+ + Hexadecanoate (n-C16:0)  (cytosol)
   Genes: g.210315.CDS.3845

198. Phospholipase A2 (phosphatidylethanolamine, n-C16:0) (PLIPA2E160), EC 3.1.1.4
   H2O + phosphatidylethanolamine (dihexadecanoyl, n-C16:0) → 1-Acyl-sn-glycero-3-phosphoethanolamine (n-C16:0) + H+ + Hexadecanoate (n-C16:0)  (cytosol)
   Genes: g.210315.CDS.1749

199. Lysophospholipase L1 (2-acylglycerophosphoethanolamine, n-C16:0) (LPLIPAL1E160), EC 3.1.1.5
   1-Acyl-sn-glycero-3-phosphoethanolamine (n-C16:0) + H2O → sn-Glycero-3-phosphoethanolamine + H+ + Hexadecanoate (n-C16:0)  (cytosol)
   Genes: g.210315.CDS.3845

200. Phosphatidylserine decarboxylase (n-C16:1) (PSD161), EC 4.1.1.65
   H+ + phosphatidylserine (dihexadec-9-enoyl, n-C16:1) → CO2 + phosphatidylethanolamine (dihexadec-9enoyl, n-C16:1)  (cytosol)
   Genes: g.210315.CDS.3676

201. Phospholipase A1 (phosphatidylethanolamine, n-C16:1) (PLIPA1E161), EC 3.1.1.32
   H2O + phosphatidylethanolamine (dihexadec-9enoyl, n-C16:1) → 2-Acyl-sn-glycero-3-phosphoethanolamine (n-C16:1) + H+ + Hexadecenoate (n-C16:1)  (cytosol)
   Genes: g.210315.CDS.1749

202. Lysophospholipase L2 (2-acylglycerophosphoethanolamine, n-C16:1) (LPLIPAL2E161), EC 3.1.1.5
   2-Acyl-sn-glycero-3-phosphoethanolamine (n-C16:1) + H2O → sn-Glycero-3-phosphoethanolamine + H+ + Hexadecenoate (n-C16:1)  (cytosol)
   Genes: g.210315.CDS.3845

203. Phospholipase A2 (phosphatidylethanolamine, n-C16:1) (PLIPA2E161), EC 3.1.1.4
   H2O + phosphatidylethanolamine (dihexadec-9enoyl, n-C16:1) → 1-Acyl-sn-glycero-3-phosphoethanolamine (n-C16:1) + H+ + Hexadecenoate (n-C16:1)  (cytosol)
   Genes: g.210315.CDS.1749

204. Lysophospholipase L1 (2-acylglycerophosphoethanolamine, n-C16:1) (LPLIPAL1E161), EC 3.1.1.5
   1-Acyl-sn-glycero-3-phosphoethanolamine (n-C16:1) + H2O → sn-Glycero-3-phosphoethanolamine + H+ + Hexadecenoate (n-C16:1)  (cytosol)
   Genes: g.210315.CDS.3845

205. Phosphatidylserine decarboxylase (n-C18:1) (PSD181), EC 4.1.1.65
   H+ + phosphatidylserine (dioctadec-11-enoyl, n-C18:1) → CO2 + phosphatidylethanolamine (dioctadec-11-enoyl, n-C18:1)  (cytosol)
   Genes: g.210315.CDS.3676

206. Phospholipase A1 (phosphatidylethanolamine, n-C18:1) (PLIPA1E181), EC 3.1.1.32
   H2O + phosphatidylethanolamine (dioctadec-11-enoyl, n-C18:1) → 2-Acyl-sn-glycero-3-phosphoethanolamine (n-C18:1) + H+ + octadecenoate (n-C18:1)  (cytosol)
   Genes: g.210315.CDS.1749

207. Lysophospholipase L2 (2-acylglycerophosphoethanolamine, n-C18:1) (LPLIPAL2E181), EC 3.1.1.5
   2-Acyl-sn-glycero-3-phosphoethanolamine (n-C18:1) + H2O → sn-Glycero-3-phosphoethanolamine + H+ + octadecenoate (n-C18:1)  (cytosol)
   Genes: g.210315.CDS.3845

208. Phospholipase A2 (phosphatidylethanolamine, n-C18:1) (PLIPA2E181), EC 3.1.1.4
   H2O + phosphatidylethanolamine (dioctadec-11-enoyl, n-C18:1) → 1-Acyl-sn-glycero-3-phosphoethanolamine (n-C18:1) + H+ + octadecenoate (n-C18:1)  (cytosol)
   Genes: g.210315.CDS.1749

209. Lysophospholipase L1 (2-acylglycerophosphoethanolamine, n-C18:1) (LPLIPAL1E181), EC 3.1.1.5
   1-Acyl-sn-glycero-3-phosphoethanolamine (n-C18:1) + H2O → sn-Glycero-3-phosphoethanolamine + H+ + octadecenoate (n-C18:1)  (cytosol)
   Genes: g.210315.CDS.3845

210. anteisopentadecanoyl-phosphatidylserine decarboxylase (PSDAI15), EC 4.1.1.65
   H+ + Phosphatidylserine (12-methyl-tetradecanoyl, anteiso-C15) → CO2 + Phosphatidylethanolamine (12-methyl-tetradecanoyl, anteiso-C15)  (cytosol)
   Genes: g.210315.CDS.3676

211. isotetradecanoyl-phosphatidylserine decarboxylase (PSDI14), EC 4.1.1.65
   H+ + Phosphatidylserine (12-methyl-tridecanoyl, iso-C14) → CO2 + Phosphatidylethanolamine (12-methyl-tridecanoyl, iso-C14)  (cytosol)
   Genes: g.210315.CDS.3676

212. isopentadecanoyl-phosphatidylserine decarboxylase (PSDI15), EC 4.1.1.65
   H+ + Phosphatidylserine (13-methyl-tetradecanoyl, iso-C15) → CO2 + Phosphatidylethanolamine (13-methyl-tetradecanoyl, iso-C15)  (cytosol)
   Genes: g.210315.CDS.3676

213. isohexadecanoyl-phosphatidylserine decarboxylase (PSDI16), EC 4.1.1.65
   H+ + Phosphatidylserine (14-methyl-pentadecanoyl, iso-C16) → CO2 + Phosphatidylethanolamine (14-methyl-pentadecanoyl, iso-C16)  (cytosol)
   Genes: g.210315.CDS.3676